Organism: Mus musculus
Category: Metabolic

Description:
A triglyceride (TG, triacylglycerol, TAG, or triacylglyceride) is an ester derived from glycerol and three fatty acids. Triglycerides are the main constituents of body fat in humans and other animals, as well as vegetable fat. They are also present in the blood to enable the bidirectional transference of adipose fat and blood glucose from the liver, and are a major component of human skin oils (Wikipedia). De novo biosynthesis of triglycerides is also known as the phosphatidic acid pathway, and it is mainly associated with the liver and adipose tissue. All membrane-localized enzymes are coloured dark green in the image. First, dihydroxyacetone phosphate (or glycerone phosphate) from glycolysis is used by the cytosolic enzyme glycerol-3-phosphate dehydrogenase [NAD(+)] to synthesize sn-glycerol 3-phosphate. Second, the mitochondrial outer membrane enzyme glycerol-3-phosphate acyltransferase esterifies an acyl-group to the sn-1 position of sn-glycerol 3-phosphate to form 1-acyl-sn-glycerol 3-phosphate (lysophosphatidic acid or LPA). The next three steps are localized to the endoplasmic reticulum membrane. The enzyme 1-acyl-sn-glycerol-3-phosphate acyltransferase converts LPA into phosphatidic acid (1,2-diacyl-sn-glycerol 3-phosphate) by esterifying an acyl-group to the sn-2 position of the glycerol backbone. Next, magnesium-dependent phosphatidate phosphatase catalyzes the conversion of phosphatidic acid into diacylglycerol. Last, the enzyme diacylglycerol O-acyltransferase synthesizes triacylglycerol from diacylglycerol and a fatty acyl-CoA.

Proteins:
Diacylglycerol O-acyltransferase 1 (Dgat1, Q9Z2A7); Glycerol-3-phosphate acyltransferase 1, mitochondrial (Gpam, Q61586); Phosphatidate phosphatase LPIN1 (Lpin1, Q91ZP3); 1-acyl-sn-glycerol-3-phosphate acyltransferase beta (Agpat2, Q8K3K7); Glycerol-3-phosphate dehydrogenase [NAD(+)], cytoplasmic (Gpd1, P13707)

Metabolites:
Coenzyme A; DG(18:1(9Z)/18:2(9Z,12Z)/0:0); Dihydroxyacetone phosphate; Eicosanoyl-CoA; Glycerol 3-phosphate; Hydrogen Ion; LPA(18:1(9Z)/0:0); Linoleoyl-CoA; NAD; NADH; Oleoyl-CoA; PA(18:1(9Z)/18:2(9Z,12Z)); Phosphate; TG(18:1(9Z)/18:2(9Z,12Z)/20:0)[iso6]; Water

Reactions:
1. NADH + Dihydroxyacetone phosphate + Hydrogen Ion => NAD + Glycerol 3-phosphate; catalyst: Glycerol-3-phosphate dehydrogenase [NAD(+)], cytoplasmic (Gpd1)
2. Oleoyl-CoA + Glycerol 3-phosphate => Coenzyme A + LPA(18:1(9Z)/0:0); catalyst: Glycerol-3-phosphate acyltransferase 1, mitochondrial (Gpam)
3. Transport: LPA(18:1(9Z)/0:0) [Mitochondrial Outer Membrane] => LPA(18:1(9Z)/0:0) [Endoplasmic Reticulum Membrane]
4. Linoleoyl-CoA + LPA(18:1(9Z)/0:0) => Coenzyme A + PA(18:1(9Z)/18:2(9Z,12Z)); catalyst: 1-acyl-sn-glycerol-3-phosphate acyltransferase beta (Agpat2)
5. Water + PA(18:1(9Z)/18:2(9Z,12Z)) => DG(18:1(9Z)/18:2(9Z,12Z)/0:0) + Phosphate; catalyst: Phosphatidate phosphatase LPIN1 (Lpin1)
6. Eicosanoyl-CoA + DG(18:1(9Z)/18:2(9Z,12Z)/0:0) => Coenzyme A + TG(18:1(9Z)/18:2(9Z,12Z)/20:0)[iso6]; catalyst: Diacylglycerol O-acyltransferase 1 (Dgat1)

Linked pathways:
Glycolysis via Dihydroxyacetone phosphate

Pathway: De Novo Triacylglycerol Biosynthesis TG(18:1(9Z)/18:2(9Z,12Z)/20:0) (SMP0066399, PW067409)